NT5052 (franciscozorrilla/melanie_screen_GEMs): genome-scale metabolic model of an organism or community that the file does not name
File NT5052.xml in the GitHub repository franciscozorrilla/melanie_screen_GEMs.
Description: This model was built with CarveMe version 1.4.1

The model has 1768 reactions, 1256 metabolites and 704 genes. Metabolites by compartment: cytosol 829, periplasm 238, extracellular space 189.
The model file names no subsystems; reactions are grouped by the subsystem or pathway that their identifiers have in BiGG, VMH, KEGG or MetaCyc, so a group may be only a fragment of its pathway.

Subsystems (reactions, genes):
- Exchange and demand reactions: 165, 0
- Transport, Inner Membrane: 157, 58
- Glycerophospholipid metabolism: 146, 14
- Cell Envelope Biosynthesis: 120, 40
- Cofactor and Prosthetic Group Biosynthesis: 107, 89
- Nucleotide Salvage Pathway: 93, 47
- Transport: 90, 80
- Alternate Carbon Metabolism: 87, 81
- Transport, Outer Membrane Porin: 86, 3
- Lipopolysaccharide Biosynthesis / Recycling: 55, 26
- Transport, extracellular: 36, 19
- Murein Recycling: 34, 17
- Inorganic Ion Transport and Metabolism: 34, 25
- Transport, Outer Membrane: 27, 14
- Tyrosine, Tryptophan, and Phenylalanine Metabolism: 24, 26
- Membrane Lipid Metabolism: 23, 8
- Arginine and proline metabolism: 23, 14
- Purine and Pyrimidine Biosynthesis: 23, 24
- Oxidative Phosphorylation: 23, 27
- Glycolysis / Gluconeogenesis: 20, 31
- Methionine Metabolism: 17, 13
- Folate Metabolism: 17, 17
- Valine, leucine, and isoleucine metabolism: 14, 11
- Histidine metabolism: 14, 14
- Fatty acid synthesis: 14, 5
- Pentose phosphate pathway: 14, 14
- Murein Biosynthesis: 13, 6
- Reactions with no subsystem: 13, 11
- Threonine and Lysine Metabolism: 12, 9
- Pyruvate metabolism: 10, 15
- Cysteine Metabolism: 10, 15
- Glycine and Serine Metabolism: 10, 10
- Nitrogen metabolism: 9, 8
- Alanine and Aspartate Metabolism: 9, 13
- Membrane Metabolism: 9, 0
- Citric Acid Cycle: 8, 10
- Glutamate metabolism: 7, 11
- Amino Acid Metabolism: 6, 5
- Fatty Acid Metabolism: 6, 0
- Energy Metabolism: 6, 6
- Mannan Metabolism: 6, 1
- Xylan Metabolism: 6, 5
- NAD Metabolism: 6, 6
- 4 hydroxyphenylacetate catabolism: 5, 2
- Methylglyoxal Metabolism: 5, 5
- Nucleotide Metabolism: 4, 4
- Carbohydrates and related molecules: 4, 2
- Pyrimidine metabolism: 4, 4
- Fructose and mannose metabolism: 4, 4
- Vitamins and Cofactor Biosynthesis: 4, 2
- Amino acids and related molecules: 4, 2
- Anaplerotic Reactions: 4, 5
- Aromatic Acid Breakdown: 3, 3
- Fatty Acid Degradation: 3, 2
- Lipids: 3, 5
- Starch metabolism: 3, 2
- ATP-driven transport: 3, 3
- Starch and sucrose metabolism: 3, 4
- Butanoate metabolism: 3, 3
- Fatty acid activation: 3, 2
- Central Metabolism: 3, 4
- Glycine, serine and threonine metabolism: 3, 4
- Galactose metabolism: 3, 2
- Glycine, serine, alanine, and threonine metabolism: 3, 3
- Valine, leucine and isoleucine degradation: 3, 4
- TCA cycle: 3, 6
- Glycolysis: 2, 1
- Tyrosine metabolism: 2, 1
- Propanoate metabolism: 2, 2
- Nucleotides: 2, 3
- Glycerolipid metabolism: 2, 2
- Alanine, aspartate and glutamate metabolism: 2, 1
- Aromatic Compound degradation: 2, 0
- Folate biosynthesis: 2, 2
- Riboflavin metabolism: 2, 3
- Phosphate and sulfur: 2, 0
- Respiratory chain: 2, 4
- Glucan Metabolism: 2, 3
- Glyoxylate Metabolism: 2, 2
- Nitrite metabolism: 2, 2
- Laminarine Metabolism: 2, 3
- Biomass and maintenance functions: 2, 4
- Gluconeogenesis: 2, 1
- Respiration: 2, 1
- Nucleotides and nucleic acids: 1, 1
- Alternate Carbon, Butanediol Metabolism: 1, 1
- Coenzymes and prosthetic groups: 1, 1
- Purine metabolism (De novo): 1, 1
- IMP Biosynthesis: 1, 1
- Tryptophan metabolism: 1, 0
- Purine metabolism: 1, 0
- Phenylalanine, tyrosine and tryptophan biosynthesis: 1, 2
- beta-Alanine metabolism: 1, 0
- Cellulose Metabolism: 1, 0
- Alternate Carbon and Nitrogen source, Amines and Polyamines Metabolism: 1, 1
- Redox Metabolism: 1, 1
- Lysine biosynthesis: 1, 1
- UTP/CTP de novo Synthesis: 1, 0
- Pyrimidine catabolism: 1, 1
- Iron uptake and metabolism: 1, 2
- Membrane bioenergetics: 1, 1
- Photosynthesis: 1, 1
- One carbon pool by folate: 1, 2
- Putative Transporters: 1, 1
- Glycogen Metabolism: 1, 1
- Glyoxylate and dicarboxylate metabolism: 1, 0
- Calvin cycle/Pentose phosphate pathway: 1, 1
- Glutathione metabolism: 1, 0
- Fatty acid elongation: 1, 4
- Anaplerotic Pathway: 1, 1
- Inositol phosphate metabolism: 1, 1
- Oxidoreduction of electron transfer metabolites: 1, 1
- Nicotinate and nicotinamide metabolism: 1, 1
- Nitrate Reduction Pathway: 1, 0
- ORN transport: 1, 3
- Vitamin B6 metabolism: 1, 1
- Pyridoxine Metabolism: 1, 1
- Raffinose Metabolism: 1, 1
- Alternate Carbon source: 1, 1
- Secondary transporters: 1, 1
- Glycogen and sucrose metabolism: 1, 1
- FUM transport: 1, 1
- Sulfur metabolism: 1, 1
- Lipopolysaccharide biosynthesis: 1, 1
- Cofactor and Prosthetic Group Metabolism: 1, 4
- Thiamine metabolism: 1, 0
- Aminosugar metabolism: 1, 1

Biomass reaction Biomass reaction: 0.000215957 10-Formyltetrahydrofolate + 0.497466 L-Alanine + 0.000215957 S-Adenosyl-L-methionine + 0.286451 L-Arginine + 0.233442 L-Asparagine + 0.233442 L-Aspartate + 52.4155 ATP + 0.00504062 Calcium + 0.00504062 Chloride + 0.000557809 Coenzyme A + 9.68419e-05 Co2+ + 0.129292 CTP + 0.000686609 Cu2+ + 0.0886878 L-Cysteine + 0.0253397 DATP + 0.0261638 DCTP + 0.0261638 DGTP + 0.0253397 DTTP + 0.000215957 Flavin adenine dinucleotide oxidized + 0.00650293 Fe2+ + 0.00756142 Fe3+ + 0.254849 L-Glutamine + 0.254849 L-Glutamate + 0.59329 Glycine + 0.208303 GTP + 47.0666 H2O + 0.0917461 L-Histidine + 0.281354 L-Isoleucine + 0.189029 Potassium + 0.436303 L-Leucine + 0.332324 L-Lysine + 0.148832 L-Methionine + 0.00840103 Magnesium + 0.000215957 5,10-Methylenetetrahydrofolate + 0.000669178 Mn2+ + 9.68419e-05 Menaquinol 8 + 0.00177318 Nicotinamide adenine dinucleotide + 0.000432883 Nicotinamide adenine dinucleotide phosphate + 0.179414 L-Phenylalanine + 0.214074 L-Proline + 0.000215957 Pyridoxal 5'-phosphate + 0.000215957 Riboflavin + 0.208977 L-Serine + 0.004201 Sulfate + 0.000215957 5,6,7,8-Tetrahydrofolate + 0.000215957 Thiamine diphosphate + 0.245675 L-Threonine + 0.0550478 L-Tryptophan + 0.133541 L-Tyrosine + 0.0968419 Undecaprenyl-diphospho-N-acetylmuramoyl-(N-acetylglucosamine)-L-ala-D-glu-meso-2,6-diaminopimeloyl-D-ala-D-ala + 0.139553 UTP + 0.409798 L-Valine + 0.000330231 Zinc => 52.2462 ADP + 52.2462 H+ + 52.242 Phosphate + 0.749462 Diphosphate